guanosine ribonucleotides de novo biosynthesis in an organism or community that the file does not name
Subsystem of SGB_008 (petemeng/metagenomics-best-practices), a genome-scale metabolic model of an organism or community that the file does not name. It holds 15 reactions and 3 genes.

reaction | equation | compartment | EC | gene rule | PMID
rxn00107_c0: ATP:2'-deoxy-5-hydroxymethylcytidine-5'-diphosphate phosphotransferase | ATP + 2'-Deoxy-5-hydroxymethylcytidine-5'-diphosphate <-> ADP + 2'-Deoxy-5-hydroxymethylcytidine-5'-triphosphate | cytosol | 2.7.4.6 | SGB_008__k141_7875_3 | -
rxn00117_c0: ATP:UDP phosphotransferase | ATP + UDP <-> ADP + UTP | cytosol | 2.7.4.6 | SGB_008__k141_7875_3 | -
rxn00237_c0: ATP:GDP phosphotransferase | ATP + GDP <-> ADP + GTP | cytosol | 2.7.4.6 | SGB_008__k141_7875_3 | -
rxn00238_c0: ATP:nucleoside-diphosphate phosphotransferase | ATP + NDP <-> ADP + NTP | cytosol | 2.7.4.6 | SGB_008__k141_7875_3 | -
rxn00409_c0: ATP:CDP phosphotransferase | ATP + CDP <-> ADP + CTP | cytosol | 2.7.4.6 | SGB_008__k141_7875_3 | -
rxn00515_c0: ATP:IDP phosphotransferase | ATP + IDP <-> ADP + ITP | cytosol | 2.7.4.6 | SGB_008__k141_7875_3 | -
rxn00839_c0: ATP:dADP phosphotransferase | ATP + dADP <-> ADP + dATP | cytosol | 2.7.4.6 | SGB_008__k141_7875_3 | -
rxn00916_c0: Xanthosine-5'-phosphate:ammonia ligase (AMP-forming) | ATP + NH3 + XMP -> PPi + 3 H+ + AMP + GMP | cytosol | 6.3.5.2 | SGB_008__k141_1723_2 and SGB_008__k141_44984_3 | -
rxn00917_c0: Xanthosine-5'-phosphate:L-glutamine amido-ligase (AMP-forming) | H2O + ATP + L-Glutamine + XMP -> PPi + 3 H+ + AMP + L-Glutamate + GMP | cytosol | 6.3.5.2 | SGB_008__k141_1723_2 and SGB_008__k141_44984_3 | -
rxn01353_c0: ATP:dGDP phosphotransferase | ATP + dGDP <-> ADP + dGTP | cytosol | 2.7.4.6 | SGB_008__k141_7875_3 | -
rxn01512_c0: ATP:dTDP phosphotransferase | ATP + dTDP <-> ADP + TTP | cytosol | 2.7.4.6 | SGB_008__k141_7875_3 | -
rxn01673_c0: ATP:dCDP phosphotransferase | ATP + dCDP <-> ADP + dCTP | cytosol | 2.7.4.6 | SGB_008__k141_7875_3 | -
rxn01678_c0: ATP:dUDP phosphotransferase | ATP + dUDP <-> ADP + dUTP | cytosol | 2.7.4.6 | SGB_008__k141_7875_3 | -
rxn02517_c0: ATP:dIDP phosphotransferase | ATP + dIDP <-> ADP + dITP | cytosol | 2.7.4.6 | SGB_008__k141_7875_3 | -
rxn11772_c0: 6-thioxanthine 5'-monophosphate:L-glutamine amido-ligase (AMP-forming) | H2O + ATP + L-Glutamine + 6-Thioxanthine 5'-monophosphate -> PPi + 3 H+ + AMP + L-Glutamate + 6-Thioguanosine monophosphate | cytosol | 6.3.5.2 | SGB_008__k141_1723_2 and SGB_008__k141_44984_3 | -

Genes: SGB_008__k141_7875_3, SGB_008__k141_1723_2, SGB_008__k141_44984_3